Aminobenzoate degradation in Listeria monocytogenes serotype 4b str. 81-0558
Subsystem of 1196159.3 (emmamglass/PATHGENN), a genome-scale metabolic model of Listeria monocytogenes serotype 4b str. 81-0558. It holds 5 reactions and 10 genes.
The model file names no subsystems; reactions are grouped by the subsystem or pathway that their identifiers have in BiGG, VMH, KEGG or MetaCyc, so a group may be only a fragment of its pathway.
The model names genes by KEGG entries, such as lmo:lmo1381. These are probably homologs, not this organism's own genes.

1. Benzoyl phosphate phosphohydrolase (rxn01034_c), EC 3.6.1.7
   Benzoyl phosphate + H2O => Benzoate + Phosphate + H+  (cytosol)
   Genes: lmo:lmo1381

2. vanillin:NAD oxidoreductase (rxn03969_c), EC 1.2.1.67
   Vanillin + H2O + NAD <=> Vanillate + NADH + 2 H+  (cytosol)
   Genes: phr:C6569_00880 or pstg:E8M01_18255

3. rxn07541 (rxn07541_c), EC 1.7.1.-
   o-Nitrobenzoate + 2 NADPH + 2 H+ <=> o-Hydroxylaminobenzoate + H2O + 2 NADP  (cytosol)
   Genes: ag:BAF56676

4. 4-Nitrophenylphosphatase (rxn27618_c), EC 3.1.3.1, 3.1.3.2, 3.1.3.41
   4-Nitrophenyl phosphate + H2O <=> PNP + Phosphate  (cytosol)
   Genes: salr:FQU85_09145 or lmf:LMOf2365_2375

5. Acylamide aminohydrolase (rxn03869_c), EC 3.5.1.4
   Benzamide + H2O => NH3 + Benzoate  (cytosol)
   Genes: lmf:LMOf2365_0866 or lmf:LMOf2365_2576 or lagg:B0E33_10030 or fbt:D770_25305